One subsystem of 1249656.3 (emmamglass/PATHGENN), a genome-scale metabolic model of Ehrlichia chaffeensis str. Wakulla: 17 reactions and 2 genes.
The model file names no subsystems; reactions are grouped by the subsystem or pathway that their identifiers have in BiGG, VMH, KEGG or MetaCyc, so a group may be only a fragment of its pathway.
Gene identifiers with a prefix, such as dex:HWD60_13890, appear to be sequence matches in KEGG and can belong to other species.

1. (3S)-3-Hydroxyacyl-CoA hydro-lyase, EC 4.2.1.-, 4.2.1.134, 4.2.1.17
   (S)-3-Hydroxyacyl-CoA <=> trans-2-Enoyl-CoA + H2O  (cytosol)
   Genes: dex:HWD60_13890

2. 3-Hydroxyacyl-Coa Dehydrogenase (C16:0), EC 1.1.1.211, 1.1.1.35
   3-Oxopalmitoyl-CoA + NADH + H+ <=> NAD + (S)-3-Hydroxyhexadecanoyl-CoA  (cytosol)
   Genes: ech:ECH_0585

3. Enoyl-Coa Hydratase (C16:0), EC 4.2.1.17, 4.2.1.74
   (S)-3-Hydroxyhexadecanoyl-CoA <=> (2E)-Hexadecenoyl-CoA + H2O  (cytosol)
   Genes: dex:HWD60_13890

4. 3-Hydroxyacyl-Coa Dehydrogenase (C10:0), EC 1.1.1.211, 1.1.1.35
   3-Oxodecanoyl-CoA + NADH + H+ <=> NAD + (S)-Hydroxydecanoyl-CoA  (cytosol)
   Genes: ech:ECH_0585

5. Enoyl-Coa Hydratase (C10:0), EC 4.2.1.17, 4.2.1.74
   (S)-Hydroxydecanoyl-CoA <=> (2E)-Decenoyl-CoA + H2O  (cytosol)
   Genes: dex:HWD60_13890

6. 3-Hydroxyacyl-Coa Dehydrogenase (C12:0), EC 1.1.1.211, 1.1.1.35
   3-Oxododecanoyl-CoA + NADH + H+ <=> NAD + (S)-3-Hydroxydodecanoyl-CoA  (cytosol)
   Genes: ech:ECH_0585

7. Enoyl-Coa Hydratase (C12:0), EC 4.2.1.17, 4.2.1.74
   (S)-3-Hydroxydodecanoyl-CoA <=> (2E)-Dodecenoyl-CoA + H2O  (cytosol)
   Genes: dex:HWD60_13890

8. 3-Hydroxyacyl-Coa Dehydrogenase (C14:0), EC 1.1.1.211, 1.1.1.35
   3-Oxotetradecanoyl-CoA + NADH + H+ <=> NAD + (S)-3-Hydroxytetradecanoyl-CoA  (cytosol)
   Genes: ech:ECH_0585

9. Enoyl-Coa Hydratase (C14:0), EC 4.2.1.17, 4.2.1.74
   (S)-3-Hydroxytetradecanoyl-CoA <=> (2E)-Tetradecenoyl-CoA + H2O  (cytosol)
   Genes: dex:HWD60_13890

10. Butanoyl-Coa:Acetyl-Coa C-Butanoyltransferase, EC 2.3.1.16, 2.3.1.9
   Acetyl-CoA + Butyryl-CoA => CoA + 3-Oxohexanoyl-CoA  (cytosol)

11. 3-Hydroxyacyl-Coa Dehydrogenase (C6:0), EC 1.1.1.211, 1.1.1.35
   3-Oxohexanoyl-CoA + NADH + H+ <=> NAD + (S)-Hydroxyhexanoyl-CoA  (cytosol)
   Genes: ech:ECH_0585

12. Enoyl-Coa Hydratase (C6:0), EC 4.2.1.-, 4.2.1.17, 4.2.1.74
   (S)-Hydroxyhexanoyl-CoA <=> (2E)-Hexenoyl-CoA + H2O  (cytosol)
   Genes: dex:HWD60_13890

13. trans-Hex-2-enoyl-CoA reductase, EC 1.3.1.38, 1.3.1.8
   NADPH + H+ + (2E)-Hexenoyl-CoA => NADP + Hexanoyl-CoA  (cytosol)

14. Hexanoyl-Coa:Acetyl-Coa C-Acyltransferase, EC 2.3.1.16
   Hexanoyl-CoA + Acetyl-CoA => CoA + 3-Oxooctanoyl-CoA  (cytosol)

15. 3-Hydroxyacyl-Coa Dehydrogenase (C8:0), EC 1.1.1.211, 1.1.1.35
   3-Oxooctanoyl-CoA + NADH + H+ <=> NAD + (S)-Hydroxyoctanoyl-CoA  (cytosol)
   Genes: ech:ECH_0585

16. Enoyl-Coa Hydratase (C8:0), EC 4.2.1.17, 4.2.1.74
   (S)-Hydroxyoctanoyl-CoA <=> (2E)-Octenoyl-CoA + H2O  (cytosol)
   Genes: dex:HWD60_13890

17. Trans-Oct-2-Enoyl-Coa Reductase, EC 1.3.1.38, 1.3.1.8
   NADPH + H+ + (2E)-Octenoyl-CoA => Octanoyl-CoA + NADP  (cytosol)

Genes: dex:HWD60_13890, ech:ECH_0585

Subsystem: Fatty acid elongation